One subsystem of KBase model GCF_000311765.1, a genome-scale metabolic model of Gluconobacter oxydans H24: 22 reactions and 27 genes.
The model file names no subsystems; reactions are grouped by the subsystem or pathway that their identifiers have in BiGG, VMH, KEGG or MetaCyc, so a group may be only a fragment of its pathway.

1. ATP:L-aspartate 4-phosphotransferase, EC 2.7.2.4
   ATP + L-Aspartate ⇌ ADP + 4-Phospho-L-aspartate  (cytosol)
   Genes: B932_RS11690

2. L-Aspartate-4-semialdehyde:NADP+ oxidoreductase (phosphorylating), EC 1.2.1.11
   NADPH + H+ + 4-Phospho-L-aspartate → NADP + Phosphate + L-Aspartate4-semialdehyde  (cytosol)
   Genes: B932_RS06050

3. L-Homoserine:NAD+ oxidoreductase, EC 1.1.1.3
   NAD + L-Homoserine ⇌ NADH + H+ + L-Aspartate4-semialdehyde  (cytosol)
   Genes: B932_RS02475

4. L-Homoserine:NADP+ oxidoreductase, EC 1.1.1.3
   NADP + L-Homoserine ⇌ NADPH + H+ + L-Aspartate4-semialdehyde  (cytosol)
   Genes: B932_RS02475

5. ATP:(R)-glycerate 3-phosphotransferase, EC 2.7.1.31
   ATP + Glycerate ⇌ ADP + H+ + 3-Phosphoglycerate  (cytosol)
   Genes: B932_RS03120

6. 3-Phospho-D-glycerate:NAD+ 2-oxidoreductase, EC 1.1.1.95
   NAD + 3-Phosphoglycerate ⇌ NADH + H+ + 3-Phosphonooxypyruvate  (cytosol)
   Genes: B932_RS14370 and B932_RS13910 and B932_RS11545 and B932_RS08545 and B932_RS15710 and B932_RS09190

7. 3-Phosphoserine:2-oxoglutarate aminotransferase, EC 2.6.1.52
   2-Oxoglutarate + phosphoserine ⇌ L-Glutamate + 3-Phosphonooxypyruvate  (cytosol)
   Genes: B932_RS07965

8. ATP:L-homoserine O-phosphotransferase, EC 2.7.1.39
   ATP + L-Homoserine ⇌ ADP + H+ + O-Phospho-L-homoserine  (cytosol)
   Genes: B932_RS10800

9. O-phospho-L-homoserine phosphate-lyase (adding water;L-threonine-forming), EC 4.2.3.1, 4.2.99.2
   H2O + O-Phospho-L-homoserine → Phosphate + L-Threonine  (cytosol)
   Genes: B932_RS00580

10. L-threonine ammonia-lyase (2-oxobutanoate-forming), EC 4.3.1.19
   L-Threonine → NH3 + 2-Oxobutyrate  (cytosol)
   Genes: B932_RS09650

11. L-threonine acetaldehyde-lyase (glycine-forming), EC 4.1.2.5
   L-Threonine ⇌ Glycine + Acetaldehyde  (cytosol)
   Genes: B932_RS06535

12. 5,10-Methylenetetrahydrofolate:glycine hydroxymethyltransferase, EC 2.1.2.1
   H2O + Glycine + 5-10-Methylenetetrahydrofolate ⇌ L-Serine + Tetrahydrofolate  (cytosol)
   Genes: B932_RS12575

13. L-serine ammonia-lyase, EC 4.2.1.13, 4.3.1.17, 4.3.1.19
   L-Serine → NH3 + Pyruvate  (cytosol)
   Genes: B932_RS01995

14. L-Serine:pyruvate aminotransferase, EC 2.6.1.51
   Pyruvate + L-Serine ⇌ L-Alanine + Hydroxypyruvate  (cytosol)
   Genes: B932_RS03815

15. L-serine hydro-lyase [adding 1-C-(indol-3-yl)glycerol 3-phosphate; L-tryptophan and glyceraldehyde-3-phosphate-forming], EC 4.2.1.20
   L-Serine + Indoleglycerol phosphate → H2O + L-Tryptophan + Glyceraldehyde3-phosphate  (cytosol)
   Genes: B932_RS04375 and B932_RS04380

16. S-aminomethyldihydrolipoylprotein:(6S)-tetrahydrofolate aminomethyltransferase (ammonia-forming), EC 2.1.2.10
   Tetrahydrofolate + S-Aminomethyldihydrolipoylprotein → NH3 + 5-10-Methylenetetrahydrofolate + Dihydrolipolprotein  (cytosol)
   Genes: B932_RS04815 and B932_RS04810

17. dihydrolipoylprotein:NAD+ oxidoreductase, EC 1.8.1.4
   NAD + Dihydrolipolprotein ⇌ NADH + H+ + Lipoylprotein  (cytosol)
   Genes: (B932_RS04805 and B932_RS04810) or B932_RS04810

18. glycine:lipoylprotein oxidoreductase (decarboxylating and acceptor-aminomethylating), EC 1.4.4.2
   Glycine + H+ + Lipoylprotein → CO2 + S-Aminomethyldihydrolipoylprotein  (cytosol)
   Genes: B932_RS04805

19. glycine:oxygen oxidoreductase (deaminating), EC 1.4.3.19, 1.4.3.2, 1.4.3.3
   H2O + O2 + Glycine → NH3 + H2O2 + Glyoxalate  (cytosol)
   Genes: B932_RS11845

20. Succinyl-CoA:glycine C-succinyl-transferase(decarboxylating), EC 2.3.1.37
   Glycine + H+ + Succinyl-CoA → CoA + CO2 + 5-Aminolevulinate  (cytosol)
   Genes: B932_RS01915

21. O-phospho-L-serine phosphohydrolase, EC 3.1.3.3
   H2O + phosphoserine → Phosphate + L-Serine  (cytosol)
   Genes: B932_RS04865

22. choline dehydrogenase, EC 1.1.1.1
   NAD + Choline ⇌ NADH + H+ + Betaine aldehyde  (cytosol)
   Genes: B932_RS03130

Subsystem: Glycine, serine and threonine metabolism